Transport, Outer Membrane Porin in an organism or community that the file does not name
Subsystem of lane122s000524_shovill (franciscozorrilla/soil_auxo), a genome-scale metabolic model of an organism or community that the file does not name. It holds 95 reactions and 1 gene.
The model file names no subsystems; reactions are grouped by the subsystem or pathway that their identifiers have in BiGG, VMH, KEGG or MetaCyc, so a group may be only a fragment of its pathway.

- 2',3'-Cyclic AMP [extracellular space] <=> 2',3'-Cyclic AMP [periplasm]. 23cAMP transport via diffusion (extracellular to periplasm), no gene assigned.
- 2',3'-Cyclic CMP [extracellular space] <=> 2',3'-Cyclic CMP [periplasm]. 23cCMP transport via diffusion (extracellular to periplasm), no gene assigned.
- 2',3'-Cyclic GMP [extracellular space] <=> 2',3'-Cyclic GMP [periplasm]. 23cGMP transport via diffusion (extracellular to periplasm), no gene assigned.
- 2',3'-Cyclic UMP [extracellular space] <=> 2',3'-Cyclic UMP [periplasm]. 23cUMP transport via diffusion (extracellular to periplasm), no gene assigned.
- L-alanine-D-glutamate-meso-2,6-diaminoheptanedioate [extracellular space] <=> L-alanine-D-glutamate-meso-2,6-diaminoheptanedioate [periplasm]. LalaDgluMdap (tripeptide) transport via diffusion (extracellular to periplasm), no gene assigned.
- Acetoacetate [extracellular space] <=> Acetoacetate [periplasm]. Acetoacetate transport via diffusion (extracellular to periplasm), no gene assigned.
- N-Acetyl-D-glucosamine [extracellular space] <=> N-Acetyl-D-glucosamine [periplasm]. N-Acetyl-D-glucosamine transport via diffusion (extracellular to periplasm), no gene assigned.
- Acetate [extracellular space] <=> Acetate [periplasm]. Acetate transport via diffusion (extracellular to periplasm), encoded by contig00002_744.
- Agmatine [extracellular space] <=> Agmatine [periplasm]. Agmatine transport via diffusion (extracellular to periplasm), no gene assigned.
- L-Alanine [extracellular space] <=> L-Alanine [periplasm]. L-alanine transport via diffusion (extracellular to periplasm), no gene assigned.
- N-Acetyl-D-glucosamine(anhydrous)N-Acetylmuramic acid [extracellular space] <=> N-Acetyl-D-glucosamine(anhydrous)N-Acetylmuramic acid [periplasm]. GlcNAc-anhMurNAc transport via diffusion (extracellular to periplasm), no gene assigned.
- Arsenite [extracellular space] <=> Arsenite [periplasm]. Arsenite transport via diffusion (extracellular to periplasm), no gene assigned.
- Beta-Alanine [extracellular space] <=> Beta-Alanine [periplasm]. Beta-alanine transport via diffusion (extracellular to periplasm), no gene assigned.
- Butanesulfonate [extracellular space] <=> Butanesulfonate [periplasm]. Butanesulfonate transport via diffusion (extracellular to periplasm), encoded by contig00002_744.
- Butyrate (n-C4:0) [extracellular space] <=> Butyrate (n-C4:0) [periplasm]. Butyrate transport via diffusion (extracellular to periplasm), encoded by contig00002_744.
- Calcium [extracellular space] <=> Calcium [periplasm]. Calcium (Ca+2) transport via diffusion (extracellular to periplasm) (EC 3.6.3.8), encoded by contig00002_744.
- Cadmium [extracellular space] <=> Cadmium [periplasm]. Cadmium (Cd+2) transport via diffusion (extracellular to periplasm), encoded by contig00002_744.
- Cys Gly [extracellular space] <=> Cys Gly [periplasm]. L-Cysteinylglycine transport via diffusion (extracellular to periplasm), no gene assigned.
- Chloride [extracellular space] <=> Chloride [periplasm]. Chloride (Cl-1) transport via diffusion (extracellular to periplasm), encoded by contig00002_744.
- CO2 [extracellular space] <=> CO2 [periplasm]. CO2 transport via diffusion (extracellular to periplasm), encoded by contig00002_744 (can also be spontaneous).
- Co2+ [extracellular space] <=> Co2+ [periplasm]. Cobalt (Co+2) transport via diffusion (extracellular to periplasm), encoded by contig00002_744.
- Copper [extracellular space] <=> Copper [periplasm]. Copper (Cu+2) transport via diffusion (extracellular to periplasm), encoded by contig00002_744.
- Cu+ [extracellular space] <=> Cu+ [periplasm]. Copper (Cu+1) transport via diffusion (extracellular to periplasm), encoded by contig00002_744.
- Hydrogen cyanide [extracellular space] <=> Hydrogen cyanide [periplasm]. Cyanide transport via diffusion (extracellular to periplasm), no gene assigned.
- L-Cysteine [extracellular space] <=> L-Cysteine [periplasm]. L-cysteine transport via diffusion (extracellular to periplasm), no gene assigned.
- Decanoate (n-C10:0) [extracellular space] <=> Decanoate (n-C10:0) [periplasm]. Decanoate transport via diffusion (extracellular to periplasm), no gene assigned.
- D-Serine [extracellular space] <=> D-Serine [periplasm]. D-serine transport via diffusion (extracellular to periplasm), no gene assigned.
- D-Lactate [extracellular space] <=> D-Lactate [periplasm]. D-lactate transport via diffusion (extracellular to periplasm), no gene assigned.
- Ethanesulfonate [extracellular space] <=> Ethanesulfonate [periplasm]. Ethanesulfonate transport via diffusion (extracellular to periplasm), encoded by contig00002_744.
- Ethanol [extracellular space] <=> Ethanol [periplasm]. Ethanol transport via diffusion (extracellular to periplasm), encoded by contig00002_744.
- Fe2+ [extracellular space] <=> Fe2+ [periplasm]. Iron (II) transport via diffusion (extracellular to periplasm), encoded by contig00002_744.
- Iron (Fe3+) [extracellular space] <=> Iron (Fe3+) [periplasm]. Iron (III) transport via diffusion (extracellular to periplasm), encoded by contig00002_744.
- Formate [extracellular space] <=> Formate [periplasm]. Formate transport via diffusion (extracellular to periplasm), encoded by contig00002_744.
- D-Fructose [extracellular space] <=> D-Fructose [periplasm]. D-fructose transport via diffusion (extracellular to periplasm), no gene assigned.
- Sn-Glycero-3-phosphocholine [extracellular space] <=> Sn-Glycero-3-phosphocholine [periplasm]. Glycero-3-phosphocholine transport via diffusion (extracellular to periplasm), no gene assigned.
- Sn-Glycero-3-phosphoethanolamine [extracellular space] <=> Sn-Glycero-3-phosphoethanolamine [periplasm]. Glycero-3-phosphoethanolamine transport via diffusion (extracellular to periplasm), no gene assigned.
- D-Glucuronate [extracellular space] <=> D-Glucuronate [periplasm]. D-glucuronat transport via diffusion (extracellular to periplasm), encoded by contig00002_744.
- D-Glucose [extracellular space] <=> D-Glucose [periplasm]. Glucose transport via diffusion (extracellular to periplasm), no gene assigned.
- L-Glutamine [extracellular space] <=> L-Glutamine [periplasm]. L-glutamine transport via diffusion (extracellular to periplasm), no gene assigned.
- L-Glutamate [extracellular space] <=> L-Glutamate [periplasm]. L-glutamate transport via diffusion (extracellular to periplasm), no gene assigned.
- Glycine betaine [extracellular space] <=> Glycine betaine [periplasm]. Glycine betaine transport via diffusion (extracellular to periplasm), no gene assigned.
- Glycolate [extracellular space] <=> Glycolate [periplasm]. Glycolate transport via diffusion (extracellular to periplasm), no gene assigned.
- Glycerol [extracellular space] <=> Glycerol [periplasm]. Glycerol transport via diffusion (extracellular to periplasm), encoded by contig00002_744.
- Glycine [extracellular space] <=> Glycine [periplasm]. Glycine transport via diffusion (extracellular to periplasm), no gene assigned.
- Guanosine [extracellular space] <=> Guanosine [periplasm]. Guanosine transport via diffusion (extracellular to periplasm), no gene assigned.
- H2O [extracellular space] <=> H2O [periplasm]. H2O transport via diffusion (extracellular to periplasm), encoded by contig00002_744 (can also be spontaneous).
- Hydrogen [extracellular space] <=> Hydrogen [periplasm]. Hydrogen transport via diffusion (extracellular to periplasm), encoded by contig00002_744.
- Mercury charged 2 [extracellular space] <=> Mercury charged 2 [periplasm]. Mercury (Hg+2) transport via diffusion (extracellular to periplasm), no gene assigned.
- L-Histidine [extracellular space] <=> L-Histidine [periplasm]. L-histidine transport via diffusion (extracellular to periplasm), no gene assigned.
- Hexanoate (n-C6:0) [extracellular space] <=> Hexanoate (n-C6:0) [periplasm]. Hexanoate transport via diffusion (extracellular to periplasm), no gene assigned.
- Hypoxanthine [extracellular space] <=> Hypoxanthine [periplasm]. Hypoxanthine transport via diffusion (extracellular to periplasm), encoded by contig00002_744.
- H+ [extracellular space] <=> H+ [periplasm]. Proton transport via diffusion (extracellular to periplasm), encoded by contig00002_744.
- L-Isoleucine [extracellular space] <=> L-Isoleucine [periplasm]. L-isoleucine transport via diffusion (extracellular to periplasm), encoded by contig00002_744.
- Isethionic acid [extracellular space] <=> Isethionic acid [periplasm]. Isethionate transport via diffusion (extracellular to periplasm), encoded by contig00002_744.
- Potassium [extracellular space] <=> Potassium [periplasm]. Potassium transport via diffusion (extracellular to periplasm), encoded by contig00002_744.
- L-alanine-L-glutamate [extracellular space] <=> L-alanine-L-glutamate [periplasm]. L-alanyl-L-glutamate transport via diffusion (extracellular to periplasm), no gene assigned.
- L-Leucine [extracellular space] <=> L-Leucine [periplasm]. L-leucine transport via diffusion (extracellular to periplasm), encoded by contig00002_744.
- L-Lysine [extracellular space] <=> L-Lysine [periplasm]. L-lysine transport via diffusion (extracellular to periplasm), encoded by contig00002_744.
- L-Lactate [extracellular space] <=> L-Lactate [periplasm]. L-lactate transport via diffusion (extracellular to periplasm), no gene assigned.
- D-Mannose [extracellular space] <=> D-Mannose [periplasm]. D-mannose transport via diffusion (extracellular to periplasm), no gene assigned.
- Methanol [extracellular space] <=> Methanol [periplasm]. Methanol transport via diffusion (extracellular to periplasm), encoded by contig00002_744 (can also be spontaneous).
- L-Methionine [extracellular space] <=> L-Methionine [periplasm]. L-methionine transport via diffusion (extracellular to periplasm), no gene assigned.
- Magnesium [extracellular space] <=> Magnesium [periplasm]. Magnesium (Mg+2) transport via diffusion (extracellular to periplasm), encoded by contig00002_744.
- S-Methyl-L-methionine [extracellular space] <=> S-Methyl-L-methionine [periplasm]. S-methyl-L-methionine transport via diffusion (extracellular to periplasm), no gene assigned.
- Manganese [extracellular space] <=> Manganese [periplasm]. Manganese (Mn+2) transport via diffusion (extracellular to periplasm), encoded by contig00002_744.
- Molybdate [extracellular space] <=> Molybdate [periplasm]. Molybdate transport via diffusion (extracellular to periplasm), encoded by contig00002_744.
- Methanesulfonate [extracellular space] <=> Methanesulfonate [periplasm]. Methanesulfonate transport via diffusion (extracellular to periplasm), encoded by contig00002_744.
- Sodium [extracellular space] <=> Sodium [periplasm]. Sodium transport via diffusion (extracellular to periplasm), encoded by contig00002_744.
- Ammonium [extracellular space] <=> Ammonium [periplasm]. Ammonia transport via diffusion (extracellular to periplasm), encoded by contig00002_744 (can also be spontaneous).
- Nickel [extracellular space] <=> Nickel [periplasm]. Nickel transport via diffusion (extracellular to periplasm), encoded by contig00002_744.
- Nitrite [extracellular space] <=> Nitrite [periplasm]. Nitrite transport via diffusion (extracellular to periplasm), encoded by contig00002_744.
- Nitrate [extracellular space] <=> Nitrate [periplasm]. Nitrate transport via diffusion (extracellular to periplasm), encoded by contig00002_744.
- O2 [extracellular space] <=> O2 [periplasm]. Oxygen transport via diffusion (extracellular to periplasm), spontaneous (no gene).
- Octanoate (n-C8:0) [extracellular space] <=> Octanoate (n-C8:0) [periplasm]. Octanoate transport via diffusion (extracellular to periplasm), no gene assigned.
- Ornithine [extracellular space] <=> Ornithine [periplasm]. Ornithine transport via diffusion (extracellular to periplasm), no gene assigned.
- Phosphate [extracellular space] <=> Phosphate [periplasm]. Phosphate transport via diffusion (extracellular to periplasm), encoded by contig00002_744.
- (R)-Pantothenate [extracellular space] <=> (R)-Pantothenate [periplasm]. Pantothenate transport via diffusion (extracellular to periplasm), no gene assigned.
- Propionate (n-C3:0) [extracellular space] <=> Propionate (n-C3:0) [periplasm]. Propionate transport via diffusion, encoded by contig00002_744.
- L-Prolinylglycine [extracellular space] <=> L-Prolinylglycine [periplasm]. L-Prolinylglycine transport via diffusion (extracellular to periplasm), no gene assigned.
- Putrescine [extracellular space] <=> Putrescine [periplasm]. Putrescine transport via diffusion (extracellular to periplasm), no gene assigned.
- Pyruvate [extracellular space] <=> Pyruvate [periplasm]. Pyruvate transport via diffusion (extracellular to periplasm), encoded by contig00002_744.
- D-Ribose [extracellular space] <=> D-Ribose [periplasm]. Ribose transport via diffusion (extracellular to periplasm), no gene assigned.
- Selenate [extracellular space] <=> Selenate [periplasm]. Selenate transport via diffusion (extracellular to periplasm), no gene assigned.
- L-Serine [extracellular space] <=> L-Serine [periplasm]. L-serine transport via diffusion (extracellular to periplasm), no gene assigned.
- Selenite [extracellular space] <=> Selenite [periplasm]. Selenite transport via diffusion (extracellular to periplasm), no gene assigned.
- Sulfite [extracellular space] <=> Sulfite [periplasm]. Sulfite transport via diffusion (extracellular to periplasm), encoded by contig00002_744.
- Sulfate [extracellular space] <=> Sulfate [periplasm]. Sulfate transport via diffusion (extracellular to periplasm), encoded by contig00002_744.
- Sulfoacetate [extracellular space] <=> Sulfoacetate [periplasm]. Sulfoaceate transport via diffusion (extracellular to periplasm), encoded by contig00002_744.
- Taurine [extracellular space] <=> Taurine [periplasm]. Taurine transport via diffusion (extracellular to periplasm), encoded by contig00002_744.
- Thiocyanate [extracellular space] <=> Thiocyanate [periplasm]. Thiocyanate transport via diffusion (extracellular to periplasm), no gene assigned.
- Thymidine [extracellular space] <=> Thymidine [periplasm]. Thymidine transport via diffusion (extracellular to periplasm), no gene assigned.
- L-Threonine [extracellular space] <=> L-Threonine [periplasm]. L-threonine transport via diffusion (extracellular to periplasm), no gene assigned.
- Thiosulfate [extracellular space] <=> Thiosulfate [periplasm]. Thiosulfate transport via diffusion (extracellular to periplasm), encoded by contig00002_744.
- L-Valine [extracellular space] <=> L-Valine [periplasm]. L-valine transport via diffusion (extracellular to periplasm), encoded by contig00002_744.
- Zinc [extracellular space] <=> Zinc [periplasm]. Zinc (Zn+2) transport via diffusion (extracellular to periplasm), encoded by contig00002_744.